1338035.3 (emmamglass/PATHGENN): Nitrogen metabolism
Organism: Campylobacter jejuni 32488
6 reactions and 11 genes.
The model file names no subsystems; reactions are grouped by the subsystem or pathway that their identifiers have in BiGG, VMH, KEGG or MetaCyc, so a group may be only a fragment of its pathway.
Gene identifiers with a prefix, such as cjz:M635_00990, appear to be sequence matches in KEGG and can belong to other species.

- R-CN + 2 H2O <-> Carboxylic acid + NH3 in the cytosol. Nitrile aminohydrolase (EC 3.5.5.1, 3.5.5.2, 3.5.5.5), encoded by cjz:M635_00990.
- 2 H2O + NH3 + 6 Cytochrome c3+ <-> 7 H+ + Nitrite + 6 Cytochrome c2+ in the cytosol. ammonia:ferricytochrome-c oxidoreductase (EC 1.7.2.2), encoded by cjs:CJS3_1452 or cju:C8J_1276.
- 3 NADH + 4 H+ + Nitrite -> NH4OH + H2O + 3 NAD in the cytosol. ammonium-hydroxide:NADP+ oxidoreductase (EC 1.7.1.4), encoded by aprs:BI364_15200 or splu:LK06_009210.
- Ethylnitronate + O2 + H+ + FMNH2 <-> H2O + FMN + Acetaldehyde + Nitrite in the cytosol. ethylnitronate:oxygen 2-oxidoreductase (nitrite-forming) (EC 1.13.12.16), encoded by cje:Cj1270c.
- N2 + 16 H2O + 16 ATP + 8 Reducedferredoxin <-> H2 + 16 ADP + 16 Phosphate + 2 NH3 + 6 H+ + 8 Oxidizedferredoxin in the cytosol. reduced ferredoxin:dinitrogen oxidoreductase (ATP-hydrolysing) (EC 1.18.6.1), encoded by mae:Maeo_0506 or ctyk:CTK_C16040.
- Carbamate + ATP <-> ADP + Carbamoylphosphate in the cytosol. ATP:carbamate phosphotransferase (EC 2.7.2.2), encoded by cjp:A911_01345 or cje:Cj1494c or haxi:HAALTHF_04080n.